KBase model GCF_000732945.1: Reactions with no subsystem (part 2 of 2)
Organism: Corynebacterium atypicum
182 reactions and 149 genes.

reaction | equation | compartment | EC | gene rule | PMID
FACOAL140(ISO) | ATP + CoA + fa1 => PPi + AMP + fa1coa | cytosol | 6.2.1.3 | CATYP_RS07705 and CATYP_RS08000 and CATYP_RS05000 and CATYP_RS01525 | -
isotetradecanoyl-1-acylglycerol-3-phosphate O-acyltransferase | fa1coa + 1-isotetradecanoyl-sn-glycerol 3-phosphate => CoA + H+ + 1,2-diisotetradecanoyl-sn-glycerol 3-phosphate | cytosol | 2.3.1.51 | CATYP_RS09790 and CATYP_RS07270 | -
isotetradecanoyl-phosphatidate cytidylyltransferase | CTP + 1,2-diisotetradecanoyl-sn-glycerol 3-phosphate <=> PPi + H+ + CDP-1,2-diisotetradecanoylglycerol | cytosol | 2.7.7.41 | CATYP_RS04010 | -
isotetradecanoyl-CDPdiacylglycerol:sn-glycerol-3-phosphate 3-phosphatidyltransferase | Glycerol-3-phosphate + CDP-1,2-diisotetradecanoylglycerol <=> CMP + Diisotetradecanoylphosphatidylglycerophosphate | cytosol | 2.7.8.5 | CATYP_RS04190 and CATYP_RS04545 | -
isotetradecanoyl-lipoteichoic acid synthesis (n=24), linked, glucose substituted | 24 UDP-glucose + Isotetradecanoyllipoteichoic acid (n=24), linked, unsubstituted <=> 24 UDP + Isotetradecanoyllipoteichoic acid (n=24), linked, glucose substituted | cytosol | 2.4.1.52 | CATYP_RS07280 | -
FACOAL170(ISO) | ATP + CoA + fa11 => PPi + AMP + fa11coa | cytosol | 6.2.1.3 | CATYP_RS07705 and CATYP_RS08000 and CATYP_RS05000 and CATYP_RS01525 | -
isoheptadecanoyl-1-acylglycerol-3-phosphate O-acyltransferase | fa11coa + 1-isoheptadecanoyl-sn-glycerol 3-phosphate => CoA + H+ + 1,2-diisoheptadecanoyl-sn-glycerol 3-phosphate | cytosol | 2.3.1.51 | CATYP_RS09790 and CATYP_RS07270 | -
isoheptadecanoyl-phosphatidate cytidylyltransferase | CTP + 1,2-diisoheptadecanoyl-sn-glycerol 3-phosphate <=> PPi + H+ + CDP-1,2-diisoheptadecanoylglycerol | cytosol | 2.7.7.41 | CATYP_RS04010 | -
isoheptadecanoyl-CDPdiacylglycerol:sn-glycerol-3-phosphate 3-phosphatidyltransferase | Glycerol-3-phosphate + CDP-1,2-diisoheptadecanoylglycerol <=> CMP + Diisoheptadecanoylphosphatidylglycerophosphate | cytosol | 2.7.8.5 | CATYP_RS04190 and CATYP_RS04545 | -
isoheptadecanoyl-Phosphatidylglycerophosphate phosphohydrolase | H2O + Diisoheptadecanoylphosphatidylglycerophosphate => Phosphate + H+ + Diisoheptadecanoylphosphatidylglycerol | cytosol | 3.1.3.27 | - | -
isoheptadecanoyl-CDPdiacylglycerol-serine O-phosphatidyltransferase | L-Serine + CDP-1,2-diisoheptadecanoylglycerol => CMP + 2 H+ + Diisoheptadecanoylphosphatidylserine | cytosol | 2.7.8.8 | - | -
isoheptadecanoyl-phosphatidylserine decarboxylase | 2 H+ + Diisoheptadecanoylphosphatidylserine => CO2 + Diisoheptadecanoylphosphatidylethanolamine | cytosol | 4.1.1.65 | - | -
isoheptadecanoyl-glycerol-3-phosphate O-acyltransferase | Glycerol-3-phosphate + fa11coa => CoA + 1-isoheptadecanoyl-sn-glycerol 3-phosphate | cytosol | 2.3.1.15 | - | -
isohexadecanoyl-lipoteichoic acid synthesis (n=24), linked, glucose substituted | 24 UDP-glucose + Isohexadecanoyllipoteichoic acid (n=24), linked, unsubstituted <=> 24 UDP + Isohexadecanoyllipoteichoic acid (n=24), linked, glucose substituted | cytosol | 2.4.1.52 | CATYP_RS07280 | -
isoheptadecanoyl-lipoteichoic acid synthesis (n=24), linked, glucose substituted | 24 UDP-glucose + Isoheptadecanoyllipoteichoic acid (n=24), linked, unsubstituted <=> 24 UDP + Isoheptadecanoyllipoteichoic acid (n=24), linked, glucose substituted | cytosol | 2.4.1.52 | CATYP_RS07280 | -
stearoyl-lipoteichoic acid synthesis (n=24), linked, N-acetylglucosamine substituted | 24 UDP-N-acetylglucosamine + Stearoyllipoteichoic acid (n=24), linked, unsubstituted <=> 24 UDP + Stearoyllipoteichoic acid (n=24), linked, N-acetyl-D-glucosamine | cytosol | 2.7.8.- | CATYP_RS06275 | -
FACOAL150(ISO) | ATP + CoA + fa3 => PPi + AMP + fa3coa | cytosol | 6.2.1.3 | CATYP_RS07705 and CATYP_RS08000 and CATYP_RS05000 and CATYP_RS01525 | -
isopentadecanoyl-1-acylglycerol-3-phosphate O-acyltransferase | fa3coa + 1-isopentadecanoyl-sn-glycerol 3-phosphate => CoA + H+ + 1,2-diisopentadecanoyl-sn-glycerol 3-phosphate | cytosol | 2.3.1.51 | CATYP_RS09790 and CATYP_RS07270 | -
isopentadecanoyl-phosphatidate cytidylyltransferase | CTP + 1,2-diisopentadecanoyl-sn-glycerol 3-phosphate <=> PPi + H+ + CDP-1,2-diisopentadecanoylglycerol | cytosol | 2.7.7.41 | CATYP_RS04010 | -
isopentadecanoyl-CDPdiacylglycerol:sn-glycerol-3-phosphate 3-phosphatidyltransferase | Glycerol-3-phosphate + CDP-1,2-diisopentadecanoylglycerol <=> CMP + Diisopentadecanoylphosphatidylglycerophosphate | cytosol | 2.7.8.5 | CATYP_RS04190 and CATYP_RS04545 | -
Dihydrolipoamide:NAD+ oxidoreductase | NAD + Dihydrolipoamide <=> NADH + H+ + Lipoamide | cytosol | 1.8.1.4 | CATYP_RS01460 and CATYP_RS02525 | -
isohexadecanoyl-lipoteichoic acid synthesis (n=24), linked, N-acetylglucosamine substituted | 24 UDP-N-acetylglucosamine + Isohexadecanoyllipoteichoic acid (n=24), linked, unsubstituted <=> 24 UDP + Isohexadecanoyllipoteichoic acid (n=24), linked, N-acetyl-D-glucosamine | cytosol | 2.7.8.- | CATYP_RS06275 | -
myristoyl-1-acylglycerol-3-phosphate O-acyltransferase | H+ + Myristoyl-CoA + 1-tetradecanoyl-sn-glycerol 3-phosphate => CoA + 1,2-ditetradecanoyl-sn-glycerol 3-phosphate | cytosol | 2.3.1.51 | CATYP_RS09790 and CATYP_RS07270 | -
6-methyl-3-oxo-heptanoyl-ACP:NADP+ oxidoreductase | NADPH + H+ + 6-methyl-3-oxo-heptanoyl-ACP <=> NADP + 6-methyl-3-hydroxy-heptanoyl-ACP | cytosol | 1.1.1.0 | CATYP_RS08125 and CATYP_RS00385 | -
rxn04133 | H2O + 5-Hydroxyisourate => CO2 + H+ + Allantoin | cytosol | - | - | -
stearoyl-lipoteichoic acid synthesis (n=24), linked, glucose substituted | 24 UDP-glucose + Stearoyllipoteichoic acid (n=24), linked, unsubstituted <=> 24 UDP + Stearoyllipoteichoic acid (n=24), linked, glucose substituted | cytosol | 2.4.1.52 | CATYP_RS07280 | -
myristoyl-lipoteichoic acid synthesis (n=24), linked, N-acetylglucosamine substituted | 24 UDP-N-acetylglucosamine + Myristoyllipoteichoic acid (n=24), linked, unsubstituted <=> 24 UDP + Myristoyllipoteichoic acid (n=24), linked, N-acetyl-D-glucosamine | cytosol | 2.7.8.- | CATYP_RS06275 | -
protein-dithiol:NADP+ oxidoreductase | NADP + Protein dithiol <=> NADPH + H+ + Protein disulfide | cytosol | 1.8.1.8 | CATYP_RS10035 and CATYP_RS06740 and CATYP_RS10180 and CATYP_RS07265 | -
2-Methylpropanoyl-CoA:oxygen 2,3-oxidoreductase | O2 + 2 Isobutyryl-CoA => 2 H2O + 2 Methacrylyl-CoA | cytosol | 1.3.99.2 | CATYP_RS05935 | -
12-methyl-3-oxo-tridecanoyl-ACP:NADP+ oxidoreductase | NADPH + H+ + 12-methyl-3-oxo-tridecanoyl-ACP <=> NADP + 12-methyl-3-hydroxy-tridecanoyl-ACP | cytosol | 1.1.1.0 | CATYP_RS08125 and CATYP_RS00385 | -
isotetradecanoyl-lipoteichoic acid synthesis (n=24), linked, N-acetylglucosamine substituted | 24 UDP-N-acetylglucosamine + Isotetradecanoyllipoteichoic acid (n=24), linked, unsubstituted <=> 24 UDP + Isotetradecanoyllipoteichoic acid (n=24), linked, N-acetyl-D-glucosamine | cytosol | 2.7.8.- | CATYP_RS06275 | -
palmitoyl-1-acylglycerol-3-phosphate O-acyltransferase | Palmitoyl-CoA + 1-hexadecanoyl-sn-glycerol 3-phosphate => CoA + 1,2-dihexadecanoyl-sn-glycerol 3-phosphate | cytosol | 2.3.1.51 | CATYP_RS09790 and CATYP_RS07270 | -
5-methyltetrahydropteroyltri-l-glutamate synthesis | NADH + L-Serine + H+ + Tetrahydropteroyltri-L-glutamate => H2O + NAD + Glycine + 5-Methyltetrahydropteroyltri-L-glutamate | cytosol | - | - | -
Adenosine 3',5'-bisphosphate 3'-phosphohydrolase | H2O + Adenosine 3-5-bisphosphate => Phosphate + AMP | cytosol | 3.1.3.7 | - | -
2-octaprenyl-6-methoxyphenol hydroxylase | O2 + 2-Octaprenyl-6-methoxyphenol => H2O + 2-Octaprenyl-6-methoxy-1,4-benzoquinone | cytosol | - | - | -
4-amino-5-hydroxymethyl-2-methylpyrimidine synthetase | H2O + AIR => 0.5 O2 + Phosphate + H+ + Glycolaldehyde + Toxopyrimidine | cytosol | - | - | -
Ethanolamine:oxygen oxidoreductase (deaminating) | NH3 + H2O2 + Glycolaldehyde => H2O + O2 + Aminoethanol | cytosol | 1.4.3.8 | - | -
2-octaprenylphenol hydroxylase | O2 + 2 2-Octaprenylphenol => 2 2-Octaprenyl-6-hydroxyphenol | cytosol | - | - | -
4-hydroxy-benzyl-alcohol dehydrogenase | NAD + 4-Hydroxy-benzylalcohol => NADH + H+ + p-Hydroxybenzaldehyde | cytosol | - | - | -
Methyltransferase | S-Adenosyl-L-methionine + Tetrahydropteroyltri-L-glutamate => S-Adenosyl-homocysteine + H+ + 5-Methyltetrahydropteroyltri-L-glutamate | cytosol | 2.1.1.- | CATYP_RS00905 | -
13-methyl-3-oxo-tetra-decanoyl-ACP:NADP+ oxidoreductase | NADPH + H+ + 13-methyl-3-oxo-tetra-decanoyl-ACP <=> NADP + 13-methyl-3-hydroxy-tetra-decanoyl-ACP | cytosol | 1.1.1.0 | CATYP_RS08125 and CATYP_RS00385 | -
13-methyl-3-hydroxy-tetra-decanoyl-ACP hydro-lyase | 13-methyl-3-hydroxy-tetra-decanoyl-ACP => H2O + 13-methyl-trans-tetra-dec-2-enoyl-ACP | cytosol | 4.2.1.0 | - | -
13-methyl-trans-tetra-dec-2-enoyl-ACP:NAD+ oxidoreductase (A-specific) | NADH + H+ + 13-methyl-trans-tetra-dec-2-enoyl-ACP => NAD + 13-methyl-tetra-decanoyl-ACP | cytosol | 1.3.1.0 | - | -
13-methyl-tetra-decanoyl-ACP:malonyl-[acyl-carrier-protein] C-acyltransferase (decarboxylating) | Malonyl-acyl-carrierprotein- + 13-methyl-tetra-decanoyl-ACP => CO2 + ACP + 15-methyl-3-oxo-hexa-decanoyl-ACP | cytosol | 2.3.1.0 | - | -
3-methylbutanoyl-CoA:[acyl-carrier-protein] transferase | Isovaleryl-CoA + ACP => CoA + H+ + isovaleryl-ACP | cytosol | 2.3.1.0 | - | -
3-methylbutanoyl-ACP:malonyl-[acyl-carrier-protein] C-acyltransferase (decarboxylating) | Malonyl-acyl-carrierprotein- + isovaleryl-ACP => CO2 + ACP + 5-methyl-3-oxo-hexanoyl-ACP | cytosol | 2.3.1.0 | - | -
[Acyl-carrier-protein] acetyltransferase | Myristoyl-CoA + ACP => CoA + Myristoyl-ACP | cytosol | - | - | -
2-methylbutanoyl-CoA:[acyl-carrier-protein] transferase | 2-Methylbutyryl-CoA + ACP => CoA + H+ + 2-methylbutyryl-ACP | cytosol | 2.3.1.0 | - | -
4-methyl-3-oxo-hexanoyl-ACP:malonyl-[acyl-carrier-protein] C-acyltransferase (decarboxylating) | Malonyl-acyl-carrierprotein- + 2-methylbutyryl-ACP => CO2 + ACP + 4-methyl-3-oxo-hexanoyl-ACP | cytosol | 2.3.1.0 | - | -
4-methyl-3-oxo-hexanoyl-ACP:NADP+ oxidoreductase | NADPH + H+ + 4-methyl-3-oxo-hexanoyl-ACP <=> NADP + 4-methyl-3-hydroxy-hexanoyl-ACP | cytosol | 1.1.1.0 | CATYP_RS08125 and CATYP_RS00385 | -
4-methyl-3-hydroxy-hexanoyl-ACP hydro-lyase | 4-methyl-3-hydroxy-hexanoyl-ACP => H2O + 4-methyl-trans-hex-2-enoyl-ACP | cytosol | 4.2.1.0 | - | -
4-methyl-trans-hex-2-enoyl-ACP:NADP+ oxidoreductase (A-specific) | NADPH + H+ + 4-methyl-trans-hex-2-enoyl-ACP => NADP + 4-methyl-hexanoyl-ACP | cytosol | 1.3.1.0 | - | -
4-methyl-hexanoyl-ACP:malonyl-[acyl-carrier-protein] C-acyltransferase (decarboxylating) | Malonyl-acyl-carrierprotein- + 4-methyl-hexanoyl-ACP => CO2 + ACP + 6-methyl-3-oxo-octanoyl-ACP | cytosol | 2.3.1.0 | - | -
6-methyl-3-oxo-octanoyl-ACP:NADP+ oxidoreductase | NADPH + H+ + 6-methyl-3-oxo-octanoyl-ACP <=> NADP + 6-methyl-3-hydroxy-octanoyl-ACP | cytosol | 1.1.1.0 | CATYP_RS08125 and CATYP_RS00385 | -
6-methyl-3-hydroxy-octanoyl-ACP hydro-lyase | 6-methyl-3-hydroxy-octanoyl-ACP => H2O + 6-methyl-trans-oct-2-enoyl-ACP | cytosol | 4.2.1.0 | - | -
6-methyl-trans-oct-2-enoyl-ACP:NAD+ oxidoreductase (A-specific) | NADH + H+ + 6-methyl-trans-oct-2-enoyl-ACP => NAD + 6-methyl-octanoyl-ACP | cytosol | 1.3.1.0 | - | -
6-methyl-octanoyl-ACP:malonyl-[acyl-carrier-protein] C-acyltransferase (decarboxylating) | Malonyl-acyl-carrierprotein- + 6-methyl-octanoyl-ACP => CO2 + ACP + 8-methyl-3-oxo-decanoyl-ACP | cytosol | 2.3.1.0 | - | -
8-methyl-3-oxo-decanoyl-ACP:NADP+ oxidoreductase | NADPH + H+ + 8-methyl-3-oxo-decanoyl-ACP <=> NADP + 8-methyl-3-hydroxy-decanoyl-ACP | cytosol | 1.1.1.0 | CATYP_RS08125 and CATYP_RS00385 | -
8-methyl-3-hydroxy-decanoyl-ACP hydro-lyase | 8-methyl-3-hydroxy-decanoyl-ACP => H2O + 8-methyl-trans-dec-2-enoyl-ACP | cytosol | 4.2.1.0 | - | -
8-methyl-trans-dec-2-enoyl-ACP:NAD+ oxidoreductase (A-specific) | NADH + H+ + 8-methyl-trans-dec-2-enoyl-ACP => NAD + 8-methyl-decanoyl-ACP | cytosol | 1.3.1.0 | - | -
8-methyl-decanoyl-ACP:malonyl-[acyl-carrier-protein] C-acyltransferase (decarboxylating) | Malonyl-acyl-carrierprotein- + 8-methyl-decanoyl-ACP => CO2 + ACP + 10-methyl-3-oxo-dodecanoyl-ACP | cytosol | 2.3.1.0 | - | -
10-methyl-3-oxo-dodecanoyl-ACP:NADP+ oxidoreductase | NADPH + H+ + 10-methyl-3-oxo-dodecanoyl-ACP <=> NADP + 10-methyl-3-hydroxy-dodecanoyl-ACP | cytosol | 1.1.1.0 | CATYP_RS08125 and CATYP_RS00385 | -
10-methyl-3-hydroxy-dodecanoyl-ACP hydro-lyase | 10-methyl-3-hydroxy-dodecanoyl-ACP => H2O + 10-methyl-trans-dodec-2-enoyl-ACP | cytosol | 4.2.1.0 | - | -
10-methyl-trans-dodec-2-enoyl-ACP:NADP+ oxidoreductase (A-specific) | NADPH + H+ + 10-methyl-trans-dodec-2-enoyl-ACP => NADP + 10-methyl-dodecanoyl-ACP | cytosol | 1.3.1.0 | - | -
10-methyl-dodecanoyl-ACP:malonyl-[acyl-carrier-protein] C-acyltransferase (decarboxylating) | Malonyl-acyl-carrierprotein- + 10-methyl-dodecanoyl-ACP => CO2 + ACP + 12-methyl-3-oxo-tetra-decanoyl-ACP | cytosol | 2.3.1.0 | - | -
12-methyl-3-oxo-tetra-decanoyl-ACP:NADP+ oxidoreductase | NADPH + H+ + 12-methyl-3-oxo-tetra-decanoyl-ACP <=> NADP + 12-methyl-3-hydroxy-tetra-decanoyl-ACP | cytosol | 1.1.1.0 | CATYP_RS08125 and CATYP_RS00385 | -
12-methyl-3-hydroxy-tetra-decanoyl-ACP hydro-lyase | 12-methyl-3-hydroxy-tetra-decanoyl-ACP => H2O + 12-methyl-trans-tetra-dec-2-enoyl-ACP | cytosol | 4.2.1.0 | - | -
12-methyl-trans-tetra-dec-2-enoyl-ACP:NAD+ oxidoreductase (A-specific) | NADH + H+ + 12-methyl-trans-tetra-dec-2-enoyl-ACP => NAD + 12-methyl-tetra-decanoyl-ACP | cytosol | 1.3.1.0 | - | -
12-methyl-tetra-decanoyl-ACP:malonyl-[acyl-carrier-protein] C-acyltransferase (decarboxylating) | Malonyl-acyl-carrierprotein- + 12-methyl-tetra-decanoyl-ACP => CO2 + ACP + 14-methyl-3-oxo-hexa-decanoyl-ACP | cytosol | 2.3.1.0 | - | -
14-methyl-3-oxo-hexa-decanoyl-ACP:NADP+ oxidoreductase | NADPH + H+ + 14-methyl-3-oxo-hexa-decanoyl-ACP <=> NADP + 14-methyl-3-hydroxy-hexa-decanoyl-ACP | cytosol | 1.1.1.0 | CATYP_RS08125 and CATYP_RS00385 | -
14-methyl-3-hydroxy-hexa-decanoyl-ACP hydro-lyase | 14-methyl-3-hydroxy-hexa-decanoyl-ACP => H2O + 14-methyl-trans-hexa-dec-2-enoyl-ACP | cytosol | 4.2.1.0 | - | -
14-methyl-trans-hexa-dec-2-enoyl-ACP:NADP+ oxidoreductase (A-specific) | NADPH + H+ + 14-methyl-trans-hexa-dec-2-enoyl-ACP => NADP + 14-methyl-hexa-decanoyl-ACP | cytosol | 1.3.1.0 | - | -
14-methyl-hexa-decanoyl-ACP:[acyl-carrier-protein] transferase | CoA + 2 H+ + 14-methyl-hexa-decanoyl-ACP => fa12coa + ACP | cytosol | 2.3.1.0 | - | -
5-methyl-3-oxo-hexanoyl-ACP:NADP+ oxidoreductase | NADPH + H+ + 5-methyl-3-oxo-hexanoyl-ACP <=> NADP + 5-methyl-3-hydroxy-hexanoyl-ACP | cytosol | 1.1.1.0 | CATYP_RS08125 and CATYP_RS00385 | -
5-methyl-3-hydroxy-hexanoyl-ACP hydro-lyase | 5-methyl-3-hydroxy-hexanoyl-ACP => H2O + 5-methyl-trans-hex-2-enoyl-ACP | cytosol | 4.2.1.0 | - | -
5-methyl-trans-hex-2-enoyl-ACP:NADP+ oxidoreductase (A-specific) | NADPH + H+ + 5-methyl-trans-hex-2-enoyl-ACP => NADP + 5-methyl-hexanoyl-ACP | cytosol | 1.3.1.0 | - | -
5-methyl-hexanoyl-ACP:malonyl-[acyl-carrier-protein] C-acyltransferase (decarboxylating) | Malonyl-acyl-carrierprotein- + 5-methyl-hexanoyl-ACP => CO2 + ACP + 7-methyl-3-oxo-octanoyl-ACP | cytosol | 2.3.1.0 | - | -
7-methyl-3-oxo-octanoyl-ACP:NADP+ oxidoreductase | NADPH + H+ + 7-methyl-3-oxo-octanoyl-ACP <=> NADP + 7-methyl-3-hydroxy-octanoyl-ACP | cytosol | 1.1.1.0 | CATYP_RS08125 and CATYP_RS00385 | -
7-methyl-3-hydroxy-octanoyl-ACP hydro-lyase | 7-methyl-3-hydroxy-octanoyl-ACP => H2O + 7-methyl-trans-oct-2-enoyl-ACP | cytosol | 4.2.1.0 | - | -
7-methyl-trans-oct-2-enoyl-ACP:NADP+ oxidoreductase (A-specific) | NADPH + H+ + 7-methyl-trans-oct-2-enoyl-ACP => NADP + 7-methyl-octanoyl-ACP | cytosol | 1.3.1.0 | - | -
7-methyl-octanoyl-ACP:malonyl-[acyl-carrier-protein] C-acyltransferase (decarboxylating) | Malonyl-acyl-carrierprotein- + 7-methyl-octanoyl-ACP => CO2 + ACP + 9-methyl-3-oxo-decanoyl-ACP | cytosol | 2.3.1.0 | - | -
9-methyl-3-oxo-decanoyl-ACP:NADP+ oxidoreductase | NADPH + H+ + 9-methyl-3-oxo-decanoyl-ACP <=> NADP + 9-methyl-3-hydroxy-decanoyl-ACP | cytosol | 1.1.1.0 | CATYP_RS08125 and CATYP_RS00385 | -
9-methyl-3-hydroxy-decanoyl-ACP hydro-lyase | 9-methyl-3-hydroxy-decanoyl-ACP => H2O + 9-methyl-trans-dec-2-enoyl-ACP | cytosol | 4.2.1.0 | - | -
9-methyl-trans-dec-2-enoyl-ACP:NAD+ oxidoreductase (A-specific) | NADH + H+ + 9-methyl-trans-dec-2-enoyl-ACP => NAD + 9-methyl-decanoyl-ACP | cytosol | 1.3.1.0 | - | -
9-methyl-decanoyl-ACP:malonyl-[acyl-carrier-protein] C-acyltransferase (decarboxylating) | Malonyl-acyl-carrierprotein- + 9-methyl-decanoyl-ACP => CO2 + ACP + 11-methyl-3-oxo-dodecanoyl-ACP | cytosol | 2.3.1.0 | - | -
11-methyl-3-oxo-dodecanoyl-ACP:NADP+ oxidoreductase | NADPH + H+ + 11-methyl-3-oxo-dodecanoyl-ACP <=> NADP + 11-methyl-3-hydroxy-dodecanoyl-ACP | cytosol | 1.1.1.0 | CATYP_RS08125 and CATYP_RS00385 | -
11-methyl-3-hydroxy-dodecanoyl-ACP hydro-lyase | 11-methyl-3-hydroxy-dodecanoyl-ACP => H2O + 11-methyl-trans-dodec-2-enoyl-ACP | cytosol | 4.2.1.0 | - | -
11-methyl-trans-dodec-2-enoyl-ACP:NAD+ oxidoreductase (A-specific) | NADH + H+ + 11-methyl-trans-dodec-2-enoyl-ACP => NAD + 11-methyl-dodecanoyl-ACP | cytosol | 1.3.1.0 | - | -
11-methyl-dodecanoyl-ACP:malonyl-[acyl-carrier-protein] C-acyltransferase (decarboxylating) | Malonyl-acyl-carrierprotein- + 11-methyl-dodecanoyl-ACP => CO2 + ACP + 13-methyl-3-oxo-tetra-decanoyl-ACP | cytosol | 2.3.1.0 | - | -
15-methyl-3-oxo-hexa-decanoyl-ACP:NADP+ oxidoreductase | NADPH + H+ + 15-methyl-3-oxo-hexa-decanoyl-ACP <=> NADP + 15-methyl-3-hydroxy-hexa-decanoyl-ACP | cytosol | 1.1.1.0 | CATYP_RS08125 and CATYP_RS00385 | -
15-methyl-3-hydroxy-hexa-decanoyl-ACP hydro-lyase | 15-methyl-3-hydroxy-hexa-decanoyl-ACP => H2O + 15-methyl-trans-hexa-dec-2-enoyl-ACP | cytosol | 4.2.1.0 | - | -
15-methyl-trans-hexa-dec-2-enoyl-ACP:NADP+ oxidoreductase (A-specific) | NADPH + H+ + 15-methyl-trans-hexa-dec-2-enoyl-ACP => NADP + 15-methyl-hexa-decanoyl-ACP | cytosol | 1.3.1.0 | - | -
15-methyl-hexa-decanoyl-ACP:[acyl-carrier-protein] transferase | CoA + 2 H+ + 15-methyl-hexa-decanoyl-ACP => fa11coa + ACP | cytosol | 2.3.1.0 | - | -
peptide-methionine:thioredoxin-disulfide S-oxidoreductase | H2O + trdox + Peptide-L-methionine <=> trdrd + Peptide-L-methionine (R)-S-oxide | cytosol | 1.8.4.12 | CATYP_RS04470 | -
hydrogen peroxide reductase (thioredoxin) | H2O2 + trdrd => 2 H2O + trdox | cytosol | 1.11.1.- | CATYP_RS09970 | -
2-Acetolactate pyruvate-lyase (carboxylating) | TPP + ALCTT <=> Pyruvate + 2-Hydroxyethyl-ThPP | cytosol | 2.2.1.6 | CATYP_RS06015 | -
(S)-2-Aceto-2-hydroxybutanoate pyruvate-lyase (carboxylating) | 2-Oxobutyrate + 2-Hydroxyethyl-ThPP <=> TPP + 2-Aceto-2-hydroxybutanoate | cytosol | 2.2.1.6 | CATYP_RS06015 | -
Spermidine synthase | S-Adenosyl-L-methionine + Putrescine => CO2 + 5-Methylthioadenosine + Spermidine | cytosol | - | - | -
S-Adenosyl-L-methionine hydrolase | H+ + 5-Methylthioadenosine + L-Homoserine => H2O + S-Adenosyl-L-methionine | cytosol | 3.3.1.2 | - | -